AGORA2 Escherichia coli DEC15E: Bile acid metabolism
Organism: Escherichia coli DEC15E
6 reactions and 2 genes.

1. 7-alpha-hydroxysteroid dehydrogenase
   Cholate + NAD+ <=> 3alpha,12alpha-Dihydroxy-7-oxo-5beta-cholanate + H+ + NADH  (cytosol)

2. 7-alpha hydroxysteroid dehydrogenase, NAD+ dependent, cholate specific, periplasmatic
   Cholate [periplasm] + NAD+ [cytosol] <=> 3alpha,12alpha-Dihydroxy-7-oxo-5beta-cholanate [periplasm] + H+ [cytosol] + NADH [cytosol]

3. 7-alpha hydroxysteroid dehydrogenase, NAD+ dependent, chenodeoxycholate specific, periplasmatic
   chenodeoxycholate [periplasm] + NAD+ [cytosol] <=> 7-Dehydrochenodeoxycholate [periplasm] + H+ [cytosol] + NADH [cytosol]

4. Glycodeoxycholate hydrolysis by bile salt hydrolase (EC 3.5.1.24), periplasmatic
   Glycodeoxycholic Acid + H2O => deoxycholic acid + Glycine + H+  (periplasm)

5. rxn03289
   3alpha,7alpha,12alpha,24-Tetrahydroxy-5beta-cholestanoyl-CoA + NAD+ <=> 3alpha,7alpha,12alpha-trihydroxy-24-oxo-5beta-cholestan-26-oyl-CoA(4-) + H+ + NADH  (cytosol)
   Genes: BD72_RS10590 or BD72_RS02955

6. Taurodeoxycholate hydrolysis by bile salt hydrolase (EC 3.5.1.24), periplasmatic
   H2O + Taurodeoxycholic acid => deoxycholic acid + Taurine  (periplasm)